One subsystem of iDR741 (mbglab/DR_3C_analysis), a genome-scale metabolic model of an organism or community that the file does not name: 3 reactions and 2 genes.
The model file names no subsystems; reactions are grouped by the subsystem or pathway that their identifiers have in BiGG, VMH, KEGG or MetaCyc, so a group may be only a fragment of its pathway.

1. glutarate-semialdehyde:NAD+ oxidoreductase, EC 1.2.1.20
   H2O + NAD + 5-Oxopentanoate -> NADH + 2 H+ + Glutarate  (cytosol)
   Genes: DR_RS14230
   Rhea 12065, 12067; KEGG R02401; MetaNetX MNXR102248

2. 6-Amino-2-oxohexanoate cyclation
   2-Oxo-6-aminocaproate -> H2O + H+ + delta1-Piperideine-2-carboxylate  (cytosol)
   Rhea 31070; KEGG R04175; MetaNetX MNXR95853

3. L-Lysine 2,3-aminomutase, EC 5.4.3.2
   L-Lysine <-> L-beta-Lysine  (cytosol)
   Genes: DR_RS13710
   Rhea 19178, 19180; KEGG R00461; MetaNetX MNXR101254

Genes: DR_RS14230, DR_RS13710

Subsystem: Lysine degradation